# Biosynthesis of cofactors - Shewanella psychrotolerans (part 2 of 2)
KEGG pathway spsj01240
Organism: Shewanella psychrotolerans (Prokaryotes > Bacteria > other Gammaproteobacteria > Shewanella)
The steps and any description are KEGG's general ones. This genome's genes are matched to them by orthology.
Only part of this genome's gene assignments is listed here.

Pyridoxal phosphate biosynthesis, erythrose-4P => pyridoxal-P (module M00124, complete in this genome)
6. 3-Amino-2-oxopropyl phosphate => Pyridoxine phosphate. 3-Amino-2-oxopropyl phosphate + 1-Deoxy-D-xylulose 5-phosphate <=> Pyridoxine phosphate + Orthophosphate + 2 H2O (R05838, EC 2.6.99.2). Catalysed by pyridoxine 5-phosphate synthase: pdxJ (K0I62_14780).
7. Pyridoxine phosphate => Pyridoxal phosphate. Pyridoxine phosphate + Oxygen <=> Hydrogen peroxide + Pyridoxal phosphate (R00278, EC 1.4.3.5). Catalysed by pyridoxamine 5'-phosphate oxidase: pdxH (K0I62_11730).

NAD biosynthesis, aspartate => quinolinate => NAD (module M00115, complete in this genome)
1. L-Aspartate => Iminoaspartate. L-Aspartate + Oxygen <=> Iminoaspartate + Hydrogen peroxide (R00481, EC 1.4.3.16). Catalysed by L-aspartate oxidase: nadB (K0I62_14830).
2. Iminoaspartate => Quinolinate. Quinolinate + 2 H2O + Orthophosphate <=> Iminoaspartate + Glycerone phosphate (R04292, EC 2.5.1.72). Catalysed by quinolinate synthase: nadA (K0I62_10060).
3. Quinolinate => Nicotinate D-ribonucleotide. Nicotinate D-ribonucleotide + Diphosphate + CO2 <=> Quinolinate + 5-Phospho-alpha-D-ribose 1-diphosphate (R03348, EC 2.4.2.19). Catalysed by nicotinate-nucleotide pyrophosphorylase (carboxylating): nadC (K0I62_17270).
4. Nicotinate D-ribonucleotide => Deamino-NAD+. ATP + Nicotinate D-ribonucleotide <=> Diphosphate + Deamino-NAD+ (R03005, EC 2.7.7.18). Catalysed by nicotinate-nucleotide adenylyltransferase: nadD (K0I62_04890).
5. Deamino-NAD+ => NAD+. ATP + Deamino-NAD+ + Ammonia <=> AMP + Diphosphate + NAD+ (R00189, EC 6.3.1.5). Catalysed by NAD+ synthase: nadE (K0I62_12395).

Coenzyme A biosynthesis, pantothenate => CoA (module M00120, complete in this genome)
1. Pantothenate => D-4'-Phosphopantothenate. ATP + Pantothenate <=> ADP + D-4'-Phosphopantothenate (R03018, EC 2.7.1.33). Catalysed by type I pantothenate kinase: coaA (K0I62_00670).
2. D-4'-Phosphopantothenate => (R)-4'-Phosphopantothenoyl-L-cysteine. CTP + D-4'-Phosphopantothenate + L-Cysteine <=> CMP + Diphosphate + (R)-4'-Phosphopantothenoyl-L-cysteine (R04231, EC 6.3.2.5). Catalysed by phosphopantothenoylcysteine decarboxylase / phosphopantothenate---cysteine ligase: coaBC (K0I62_01815).
3. (R)-4'-Phosphopantothenoyl-L-cysteine => Pantetheine 4'-phosphate. (R)-4'-Phosphopantothenoyl-L-cysteine <=> Pantetheine 4'-phosphate + CO2 (R03269, EC 4.1.1.36). Catalysed by phosphopantothenoylcysteine decarboxylase / phosphopantothenate---cysteine ligase: coaBC.
4. Pantetheine 4'-phosphate => Dephospho-CoA. ATP + Pantetheine 4'-phosphate <=> Diphosphate + Dephospho-CoA (R03035, EC 2.7.7.3). Catalysed by pantetheine-phosphate adenylyltransferase: coaD (K0I62_18395).
5. Dephospho-CoA => CoA. ATP + Dephospho-CoA <=> ADP + CoA (R00130, EC 2.7.1.24). Catalysed by dephospho-CoA kinase: coaE (K0I62_17295).

Biotin biosynthesis, pimeloyl-ACP/CoA => biotin (module M00123, complete in this genome)
1. Pimeloyl-[acyl-carrier protein] => 8-Amino-7-oxononanoate. Pimeloyl-[acyl-carrier protein] + L-Alanine <=> 8-Amino-7-oxononanoate + Acyl-carrier protein + CO2 (R10124, EC 2.3.1.47). Catalysed by 8-amino-7-oxononanoate synthase: K0I62_08475.
2. New starting compound: Pimeloyl-CoA => 8-Amino-7-oxononanoate. Pimeloyl-CoA + L-Alanine <=> 8-Amino-7-oxononanoate + CoA + CO2 (R03210, EC 2.3.1.47). Catalysed by 8-amino-7-oxononanoate synthase: K0I62_08475.
3. 8-Amino-7-oxononanoate => 7,8-Diaminononanoate. S-Adenosyl-L-methionine + 8-Amino-7-oxononanoate <=> S-Adenosyl-4-methylthio-2-oxobutanoate + 7,8-Diaminononanoate (R03231, EC 2.6.1.62). Catalysed by adenosylmethionine---8-amino-7-oxononanoate aminotransferase: bioA (K0I62_08465).
4. 7,8-Diaminononanoate => Dethiobiotin. ATP + 7,8-Diaminononanoate + CO2 <=> ADP + Orthophosphate + Dethiobiotin (R03182, EC 6.3.3.3). Catalysed by dethiobiotin synthetase: bioD (K0I62_08485).
5. Dethiobiotin => Biotin. Dethiobiotin + Sulfur donor + 2 S-Adenosyl-L-methionine + 2 e- + 2 H+ <=> Biotin + 2 L-Methionine + 2 5'-Deoxyadenosine (R01078, EC 2.8.1.6). Catalysed by biotin synthase: bioB (K0I62_08470).

Molybdenum cofactor biosynthesis, GTP => molybdenum cofactor (module M00880, complete in this genome)
1. GTP => (8S)-3',8-Cyclo-7,8-dihydroguanosine 5'-triphosphate. GTP + S-Adenosyl-L-methionine + Reduced acceptor <=> (8S)-3',8-Cyclo-7,8-dihydroguanosine 5'-triphosphate + 5'-Deoxyadenosine + L-Methionine + Acceptor (R09394, EC 4.1.99.22). Catalysed by GTP 3',8-cyclase: moaA (K0I62_00380), moaA (K0I62_18375).
2. (8S)-3',8-Cyclo-7,8-dihydroguanosine 5'-triphosphate => Precursor Z. (8S)-3',8-Cyclo-7,8-dihydroguanosine 5'-triphosphate + H2O <=> Precursor Z + Diphosphate (R11372, EC 4.6.1.17). Catalysed by cyclic pyranopterin monophosphate synthase: moaC (K0I62_00390).
3. Precursor Z => Molybdopterin. Precursor Z + 2 Thiocarboxy-[sulfur-carrier protein] <=> Molybdopterin + 2 Sulfur-carrier protein (R09395, EC 2.8.1.12). Catalysed by molybdopterin synthase catalytic subunit: moaE (K0I62_00400).
4. Molybdopterin => Adenylated molybdopterin. ATP + Molybdopterin <=> Diphosphate + Adenylated molybdopterin (R09726, EC 2.7.7.75). Catalysed by molybdopterin adenylyltransferase: moaB (K0I62_00385); molybdopterin adenylyltransferase: mog (K0I62_18810).
5. Adenylated molybdopterin => Molybdoenzyme molybdenum cofactor. Adenylated molybdopterin + Molybdate <=> Molybdoenzyme molybdenum cofactor + AMP + H2O (R09735, EC 2.10.1.1). Catalysed by molybdopterin molybdotransferase: moeA (K0I62_00205).

Lipoic acid biosynthesis, plants and bacteria, octanoyl-ACP => dihydrolipoyl-E2/H (module M00881, complete in this genome)
1. Octanoyl-[acp] => [Lipoyl-carrier protein E2]-N6-octanoyl-L-lysine. Octanoyl-[acp] + Lipoyl-carrier protein E2 <=> [Lipoyl-carrier protein E2]-N6-octanoyl-L-lysine + Acyl-carrier protein (R12427, EC 2.3.1.181). Catalysed by lipoyl(octanoyl) transferase: lipB (K0I62_04845).
2. [Lipoyl-carrier protein E2]-N6-octanoyl-L-lysine => Enzyme N6-(dihydrolipoyl)lysine. [Lipoyl-carrier protein E2]-N6-octanoyl-L-lysine + [Fe-S] cluster scaffold protein carrying a [4Fe-4S]2+ cluster + 2 S-Adenosyl-L-methionine + 2 Reduced [2Fe-2S] ferredoxin + 8 H+ <=> Enzyme N6-(dihydrolipoyl)lysine + [Fe-S] cluster scaffold protein + 2 Hydrogen sulfide + 4 Fe2+ + 2 L-Methionine + 2 5'-Deoxyadenosine + 2 Oxidized [2Fe-2S] ferredoxin (R12423, EC 2.8.1.8). Catalysed by lipoyl synthase: lipA (K0I62_04840).
3. From the substrate of step 1: Octanoyl-[acp] => [Glycine cleavage system H]-N6-octanoyl-L-lysine. Octanoyl-[acp] + Glycine cleavage system H <=> [Glycine cleavage system H]-N6-octanoyl-L-lysine + Acyl-carrier protein (R12428, EC 2.3.1.181). Catalysed by lipoyl(octanoyl) transferase: lipB.
4. [Glycine cleavage system H]-N6-octanoyl-L-lysine => Dihydrolipoylprotein. [Glycine cleavage system H]-N6-octanoyl-L-lysine + [Fe-S] cluster scaffold protein carrying a [4Fe-4S]2+ cluster + 2 S-Adenosyl-L-methionine + 2 Reduced [2Fe-2S] ferredoxin + 8 H+ <=> Dihydrolipoylprotein + [Fe-S] cluster scaffold protein + 2 Hydrogen sulfide + 4 Fe2+ + 2 L-Methionine + 2 5'-Deoxyadenosine + 2 Oxidized [2Fe-2S] ferredoxin (R12424, EC 2.8.1.8). Catalysed by lipoyl synthase: lipA.

Adenine ribonucleotide biosynthesis, IMP => ADP,ATP (module M00049, complete in this genome)
1. IMP => N6-(1,2-Dicarboxyethyl)-AMP. Reaction R01135.
2. N6-(1,2-Dicarboxyethyl)-AMP => AMP. N6-(1,2-Dicarboxyethyl)-AMP <=> Fumarate + AMP (R01083, EC 4.3.2.2). Catalysed by adenylosuccinate lyase: purB (K0I62_07310).
3. AMP => ADP. ATP + AMP <=> 2 ADP (R00127, EC 2.7.4.3). Catalysed by adenylate kinase: adk (K0I62_08220).
4. ADP => ATP. ATP + NDP <=> ADP + Nucleoside triphosphate (R00331, EC 2.7.4.6). Catalysed by nucleoside-diphosphate kinase: ndk (K0I62_07965).

Pimeloyl-ACP biosynthesis, BioC-BioH pathway, malonyl-ACP => pimeloyl-ACP (module M00572, partly present)
1. Malonyl-[acyl-carrier protein] => Malonyl-[acp] methyl ester. Reaction R09543.
2. Malonyl-[acp] methyl ester => 3-Ketoglutaryl-[acp] methyl ester. Malonyl-[acp] methyl ester + Malonyl-[acyl-carrier protein] <=> 3-Ketoglutaryl-[acp] methyl ester + CO2 + Acyl-carrier protein (R10115, EC 2.3.1.179, 2.3.1.41). Catalysed by 3-oxoacyl-[acyl-carrier-protein] synthase I: K0I62_01565, fabB (K0I62_07150); 3-oxoacyl-[acyl-carrier-protein] synthase II: K0I62_01550, fabF (K0I62_11805).
3. 3-Ketoglutaryl-[acp] methyl ester => 3-Hydroxyglutaryl-[acp] methyl ester. 3-Ketoglutaryl-[acp] methyl ester + NADPH + H+ <=> 3-Hydroxyglutaryl-[acp] methyl ester + NADP+ (R10116, EC 1.1.1.100). Catalysed by 3-oxoacyl-[acyl-carrier protein] reductase: K0I62_01555, K0I62_08295, fabG (K0I62_11815).
4. 3-Hydroxyglutaryl-[acp] methyl ester => Enoylglutaryl-[acp] methyl ester. 3-Hydroxyglutaryl-[acp] methyl ester <=> Enoylglutaryl-[acp] methyl ester + H2O (R10117, EC 4.2.1.59). Catalysed by 3-hydroxyacyl-[acyl-carrier-protein] dehydratase: fabZ (K0I62_06175).
5. Enoylglutaryl-[acp] methyl ester => Glutaryl-[acp] methyl ester. Reaction R10118.
6. Glutaryl-[acp] methyl ester => 3-Ketopimeloyl-[acp] methyl ester. Glutaryl-[acp] methyl ester + Malonyl-[acyl-carrier protein] <=> 3-Ketopimeloyl-[acp] methyl ester + CO2 + Acyl-carrier protein (R10119, EC 2.3.1.179, 2.3.1.41). Catalysed by 3-oxoacyl-[acyl-carrier-protein] synthase I: K0I62_01565, fabB; 3-oxoacyl-[acyl-carrier-protein] synthase II: K0I62_01550, fabF.
7. 3-Ketopimeloyl-[acp] methyl ester => 3-Hydroxypimeloyl-[acp] methyl ester. 3-Ketopimeloyl-[acp] methyl ester + NADPH + H+ <=> 3-Hydroxypimeloyl-[acp] methyl ester + NADP+ (R10120, EC 1.1.1.100). Catalysed by 3-oxoacyl-[acyl-carrier protein] reductase: K0I62_01555, K0I62_08295, fabG.
8. 3-Hydroxypimeloyl-[acp] methyl ester => Enoylpimeloyl-[acp] methyl ester. 3-Hydroxypimeloyl-[acp] methyl ester <=> Enoylpimeloyl-[acp] methyl ester + H2O (R10121, EC 4.2.1.59). Catalysed by 3-hydroxyacyl-[acyl-carrier-protein] dehydratase: fabZ.
9. Enoylpimeloyl-[acp] methyl ester => Pimeloyl-[acyl-carrier protein] methyl ester. Reaction R10122.
10. Pimeloyl-[acyl-carrier protein] methyl ester => Pimeloyl-[acyl-carrier protein]. Pimeloyl-[acyl-carrier protein] methyl ester + H2O <=> Pimeloyl-[acyl-carrier protein] + Methanol (R09725, EC 3.1.1.85). Catalysed by pimeloyl-[acyl-carrier protein] methyl ester esterase: bioH (K0I62_18090).

Siroheme biosynthesis, glutamyl-tRNA => siroheme (module M00846, partly present)
1. L-Glutamyl-tRNA(Glu) => (S)-4-Amino-5-oxopentanoate. Reaction R04109 (hemA), as in step 2 of module M00121.
2. (S)-4-Amino-5-oxopentanoate => 5-Aminolevulinate. Reaction R02272 (hemL), as in step 3 of module M00121.
3. 5-Aminolevulinate => Porphobilinogen. Reaction R00036 (hemB), as in step 4 of module M00121.
4. Porphobilinogen => Hydroxymethylbilane. Reaction R00084 (hemC), as in step 5 of module M00121.
5. Hydroxymethylbilane => Uroporphyrinogen III. Reaction R03165.
6. Uroporphyrinogen III => Precorrin 2. 2 S-Adenosyl-L-methionine + Uroporphyrinogen III <=> 2 S-Adenosyl-L-homocysteine + Precorrin 2 (R03194, EC 2.1.1.107). Catalysed by uroporphyrin-III C-methyltransferase / precorrin-2 dehydrogenase / sirohydrochlorin ferrochelatase: cobA (K0I62_18995); uroporphyrin-III C-methyltransferase: cobA (K0I62_03310); uroporphyrin-III C-methyltransferase: K0I62_17595.
7. Precorrin 2 => Sirohydrochlorin. Precorrin 2 + NAD+ <=> Sirohydrochlorin + NADH + H+ (R03947, EC 1.3.1.76). Catalysed by uroporphyrin-III C-methyltransferase / precorrin-2 dehydrogenase / sirohydrochlorin ferrochelatase: cobA.
8. Sirohydrochlorin => Siroheme. Siroheme + 2 H+ <=> Fe2+ + Sirohydrochlorin (R02864, EC 4.99.1.4). Catalysed by uroporphyrin-III C-methyltransferase / precorrin-2 dehydrogenase / sirohydrochlorin ferrochelatase: cobA.

Pyrimidine ribonucleotide biosynthesis, UMP => UDP/UTP,CDP/CTP (module M00052, partly present)
1. UMP <=> UDP. ATP + UMP <=> ADP + UDP (R00158, EC 2.7.4.22). Catalysed by uridylate kinase: pyrH (K0I62_06130).
2. UDP <=> UTP. ATP + UDP <=> ADP + UTP (R00156, EC 2.7.4.6). Catalysed by nucleoside-diphosphate kinase: ndk.
3. UTP => CTP. Reaction R00571 or R00573.
4. CTP <=> CDP. ATP + CDP <=> ADP + CTP (R00570, EC 2.7.4.6). Catalysed by nucleoside-diphosphate kinase: ndk.

C1-unit interconversion, prokaryotes (module M00140, partly present)
1. Tetrahydrofolate => 5,10-Methylenetetrahydrofolate. 5,10-Methylenetetrahydrofolate + Glycine + H2O <=> Tetrahydrofolate + L-Serine (R00945, EC 2.1.2.1). Catalysed by glycine hydroxymethyltransferase: K0I62_05145.
2. 5,10-Methylenetetrahydrofolate <=> 5,10-Methenyltetrahydrofolate. 5,10-Methylenetetrahydrofolate + NADP+ <=> 5,10-Methenyltetrahydrofolate + NADPH (R01220, EC 1.5.1.5). Catalysed by methylenetetrahydrofolate dehydrogenase (NADP+) / methenyltetrahydrofolate cyclohydrolase: folD (K0I62_06625).
3. 5,10-Methenyltetrahydrofolate <=> 10-Formyltetrahydrofolate. 5,10-Methenyltetrahydrofolate + H2O <=> 10-Formyltetrahydrofolate + H+ (R01655, EC 3.5.4.9). Catalysed by methylenetetrahydrofolate dehydrogenase (NADP+) / methenyltetrahydrofolate cyclohydrolase: folD.
4. 10-Formyltetrahydrofolate => Tetrahydrofolate. Reaction R00943.

Pantothenate biosynthesis, valine/L-aspartate => pantothenate (module M00119, partly present)
1. L-Valine <=> 3-Methyl-2-oxobutanoic acid. L-Valine + 2-Oxoglutarate <=> 3-Methyl-2-oxobutanoic acid + L-Glutamate (R01214, EC 2.6.1.42). Catalysed by branched-chain amino acid aminotransferase: K0I62_17725, K0I62_17775.
2. 3-Methyl-2-oxobutanoic acid => 2-Dehydropantoate. 5,10-Methylenetetrahydrofolate + 3-Methyl-2-oxobutanoic acid + H2O <=> Tetrahydrofolate + 2-Dehydropantoate (R01226, EC 2.1.2.11). Catalysed by 3-methyl-2-oxobutanoate hydroxymethyltransferase: panB (K0I62_15945).
3. 2-Dehydropantoate => (R)-Pantoate. Reaction R02472.
4. New starting compound: L-Aspartate => beta-Alanine. Reaction R00489.
5. (R)-Pantoate + beta-Alanine => Pantothenate. ATP + (R)-Pantoate + beta-Alanine <=> AMP + Diphosphate + Pantothenate (R02473, EC 6.3.2.1). Catalysed by pantoate--beta-alanine ligase: panC (K0I62_15950).

Further reactions
* Coproporphyrin III => Fe-coproporphyrin III. Fe-coproporphyrin III + 2 H+ <=> Coproporphyrin III + Fe2+ (R11329, EC 4.99.1.9). Catalysed by protoporphyrin/coproporphyrin ferrochelatase: hemH.
* D-Glucose 1-phosphate => UDP-glucose. UTP + D-Glucose 1-phosphate <=> Diphosphate + UDP-glucose (R00289, EC 2.7.7.9). Catalysed by UTP--glucose-1-phosphate uridylyltransferase: galU (K0I62_12620), galU (K0I62_12690).
* Thiamin monophosphate => Thiamine. Thiamin monophosphate + H2O <=> Thiamine + Orthophosphate (R02135, EC 3.1.3.1). Catalysed by alkaline phosphatase: K0I62_05050, K0I62_05055, K0I62_16355.
* 8-Amino-7-(carboxyamino)nonanoate => Dethiobiotin. 8-Amino-7-(carboxyamino)nonanoate + ATP <=> Dethiobiotin + ADP + Orthophosphate (R12934, EC 6.3.3.3). Catalysed by dethiobiotin synthetase: bioD.
* gamma-L-Glutamyl-L-cysteine => Glutathione. ATP + gamma-L-Glutamyl-L-cysteine + Glycine <=> ADP + Orthophosphate + Glutathione (R00497, EC 6.3.2.3). Catalysed by glutathione synthase: gshB (K0I62_14240), gshB (K0I62_16350).
* Chorismate => 4-Amino-4-deoxychorismate. Chorismate + L-Glutamine <=> 4-Amino-4-deoxychorismate + L-Glutamate (R01716, EC 2.6.1.85). Catalysed by para-aminobenzoate synthetase component I: pabB (K0I62_10185).
* 4-Amino-4-deoxychorismate => 4-Aminobenzoate. 4-Amino-4-deoxychorismate <=> 4-Aminobenzoate + Pyruvate (R05553, EC 4.1.3.38). Catalysed by 4-amino-4-deoxychorismate lyase: pabC (K0I62_11940).
* Heme => Heme O. Heme + H2O + trans,trans-Farnesyl diphosphate <=> Heme O + Diphosphate (R07411, EC 2.5.1.141). Catalysed by heme o synthase: cyoE (K0I62_00520).
* Heme O => Heme A. Heme O + H2O + 2 Acceptor <=> Heme A + 2 Reduced acceptor (R07412, EC 1.17.99.9). Catalysed by heme a synthase: K0I62_00525.
* GTP => 7,8-Dihydroneopterin 3'-triphosphate. GTP + H2O <=> 7,8-Dihydroneopterin 3'-triphosphate + Formate (R00424, EC 3.5.4.16). Catalysed by GTP cyclohydrolase IA: folE.
* 4-Methyl-5-(2-phosphooxyethyl)thiazole + 4-Amino-5-hydroxymethyl-2-methylpyrimidine diphosphate => Thiamin monophosphate. 4-Amino-5-hydroxymethyl-2-methylpyrimidine diphosphate + 4-Methyl-5-(2-phosphooxyethyl)thiazole <=> Diphosphate + Thiamin monophosphate (R03223, EC 2.5.1.3). Catalysed by hydroxymethylpyrimidine kinase / phosphomethylpyrimidine kinase / thiamine-phosphate diphosphorylase: thiE.
* NAD+ => NADP+. ATP + NAD+ <=> ADP + NADP+ (R00104, EC 2.7.1.23). Catalysed by NAD+ kinase: nadK (K0I62_13715).
* Dihydrofolate <=> Folate. Dihydrofolate + NAD+ <=> Folate + NADH + H+ (R02235, EC 1.5.1.3). Catalysed by dihydrofolate reductase: folA.
* Folate => Tetrahydrofolate. Tetrahydrofolate + 2 NAD+ <=> Folate + 2 NADH + 2 H+ (R00937, EC 1.5.1.3). Catalysed by dihydrofolate reductase: folA.
* Tetrahydrofolate <=> THF-L-glutamate. ATP + Tetrahydrofolate + L-Glutamate <=> ADP + Orthophosphate + THF-L-glutamate (R00942, EC 6.3.2.17). Catalysed by dihydrofolate synthase / folylpolyglutamate synthase: folC.
* Folate => Tetrahydrofolate. Tetrahydrofolate + 2 NADP+ <=> Folate + 2 NADPH + 2 H+ (R00940, EC 1.5.1.3). Catalysed by dihydrofolate reductase: folA.
* Dihydrofolate <=> Folate. Dihydrofolate + NADP+ <=> Folate + NADPH + H+ (R02236, EC 1.5.1.3). Catalysed by dihydrofolate reductase: folA.
* 4-Amino-5-hydroxymethyl-2-methylpyrimidine => 4-Amino-2-methyl-5-(phosphooxymethyl)pyrimidine. ATP + 4-Amino-5-hydroxymethyl-2-methylpyrimidine <=> ADP + 4-Amino-2-methyl-5-(phosphooxymethyl)pyrimidine (R03471, EC 2.7.1.49). Catalysed by hydroxymethylpyrimidine kinase / phosphomethylpyrimidine kinase / thiamine-phosphate diphosphorylase: thiE.
* Enzyme N6-(dihydrolipoyl)lysine <=> Enzyme N6-(lipoyl)lysine. Enzyme N6-(dihydrolipoyl)lysine + NAD+ <=> Enzyme N6-(lipoyl)lysine + NADH + H+ (R07618, EC 1.8.1.4). Catalysed by dihydrolipoyl dehydrogenase: lpdA (K0I62_17240).
* Pyridoxal <=> Pyridoxal phosphate. ATP + Pyridoxal <=> ADP + Pyridoxal phosphate (R00174, EC 2.7.1.35). Catalysed by pyridoxine kinase: pdxY (K0I62_07375).
* L-Methionine => S-Adenosyl-L-methionine. Orthophosphate + Diphosphate + S-Adenosyl-L-methionine <=> ATP + L-Methionine + H2O (R00177, EC 2.5.1.6). Catalysed by S-adenosylmethionine synthetase: metK (K0I62_15680).
* Cob(I)alamin => Cobamide coenzyme. ATP + Cob(I)alamin <=> Triphosphate + Cobamide coenzyme (R01492, EC 2.5.1.17). Catalysed by cob(I)alamin adenosyltransferase: cobO.
* Pyridoxine <=> Pyridoxine phosphate. ATP + Pyridoxine <=> ADP + Pyridoxine phosphate (R01909, EC 2.7.1.35). Catalysed by pyridoxine kinase: pdxY.
* 3-(4-Hydroxyphenyl)pyruvate => Homogentisate. 3-(4-Hydroxyphenyl)pyruvate + Oxygen <=> Homogentisate + CO2 (R02521, EC 1.13.11.27). Catalysed by 4-hydroxyphenylpyruvate dioxygenase: hppD (K0I62_11215).
* 7,8-Dihydrobiopterin => Tetrahydrobiopterin. Tetrahydrobiopterin + NADP+ <=> 7,8-Dihydrobiopterin + NADPH + H+ (R11765, EC 1.5.1.3). Catalysed by dihydrofolate reductase: folA.
* THF-polyglutamate <=> THF-polyglutamate. ATP + THF-polyglutamate(n) + L-Glutamate <=> ADP + Orthophosphate + THF-polyglutamate(n+1) (R04241, EC 6.3.2.17). Catalysed by dihydrofolate synthase / folylpolyglutamate synthase: folC.

Modules complete in this genome
* Riboflavin biosynthesis, plants and bacteria, GTP => riboflavin/FMN/FAD (M00125)
* Tetrahydrofolate biosynthesis, GTP => THF (M00126)
* Thiamine biosynthesis, prokaryotes, AIR (+ DXP/tyrosine) => TMP/TPP (M00127)
* Adenine ribonucleotide biosynthesis, IMP => ADP,ATP (M00049)
* De novo pyrimidine biosynthesis, glutamine (+ PRPP) => UMP (M00051)
* NAD biosynthesis, aspartate => quinolinate => NAD (M00115)
* Menaquinone biosynthesis, chorismate (+ polyprenyl-PP) => menaquinol (M00116)
* Ubiquinone biosynthesis, prokaryotes, chorismate (+ polyprenyl-PP) => ubiquinol (M00117)
* Coenzyme A biosynthesis, pantothenate => CoA (M00120)
* Heme biosynthesis, plants and bacteria, glutamate => heme (M00121)
* Cobalamin biosynthesis, cobyrinate a,c-diamide => cobalamin (M00122)
* Biotin biosynthesis, pimeloyl-ACP/CoA => biotin (M00123)
* Pyridoxal phosphate biosynthesis, erythrose-4P => pyridoxal-P (M00124)
* Lipoic acid biosynthesis, plants and bacteria, octanoyl-ACP => dihydrolipoyl-E2/H (M00881)
* Molybdenum cofactor biosynthesis, GTP => molybdenum cofactor (M00880)
